Arginine and proline metabolism in an organism or community that the file does not name
Subsystem of SRR9206021.asm1 (Gibbons-Lab/2021_microbiome_course_data), a genome-scale metabolic model of an organism or community that the file does not name. It holds 30 reactions and 20 genes.
The model file names no subsystems; reactions are grouped by the subsystem or pathway that their identifiers have in BiGG, VMH, KEGG or MetaCyc, so a group may be only a fragment of its pathway.

- 4-Aminobutanoate + 2-Oxoglutarate => L-Glutamate + Succinic semialdehyde in the cytosol. 4-aminobutyrate transaminase (EC 2.6.1.19), encoded by k141_101_20 or k141_127_196.
- Acetyl-CoA + L-Glutamate => N-Acetyl-L-glutamate + CoA + H+ in the cytosol. N-acetylglutamate synthase (EC 2.3.1.1), encoded by k141_101_59.
- N-Acetyl-L-glutamate + ATP => N-Acetyl-L-glutamyl 5-phosphate + ADP in the cytosol. Acetylglutamate kinase (EC 2.7.2.8), encoded by k141_125_17.
- N-Acetyl-L-glutamate 5-semialdehyde + NADP+ + Phosphate <=> N-Acetyl-L-glutamyl 5-phosphate + H+ + NADPH in the cytosol. N-acetyl-g-glutamyl-phosphate reductase (EC 1.2.1.38), encoded by k141_127_198.
- N2-Acetyl-L-ornithine + 2-Oxoglutarate <=> N-Acetyl-L-glutamate 5-semialdehyde + L-Glutamate in the cytosol. Acetylornithine transaminase (EC 2.6.1.11), encoded by k141_127_196.
- N-Acetyl-L-glutamate 5-semialdehyde + H2O => Acetate + L-Glutamate 5-semialdehyde in the cytosol. N-acetylornithine deacetylase, encoded by k141_125_111.
- L-Glutamate 5-semialdehyde => 1-Pyrroline-5-carboxylate + H2O + H+ in the cytosol. L-glutamate 5-semialdehyde dehydratase (spontaneous), spontaneous (no gene).
- 1-Pyrroline-5-carboxylate + 2 H+ + NADPH => NADP+ + L-Proline in the cytosol. Pyrroline-5-carboxylate reductase (EC 1.5.1.2), encoded by k141_45_4.
- 1-Pyrroline-5-carboxylate + 2 H+ + NADH => NAD+ + L-Proline in the cytosol. Pyrroline-5-carboxylate reductase(nadh) (EC 1.5.1.2, 1.5.99.8), encoded by k141_45_4.
- 2-Oxoglutarate + Ornithine <=> L-Glutamate 5-semialdehyde + L-Glutamate in the cytosol. Ornithine transaminase (EC 2.6.1.13), encoded by k141_127_196.
- ATP + L-Glutamate => ADP + L-Glutamate 5-phosphate in the cytosol. Glutamate 5-kinase (EC 2.7.2.11), encoded by k141_127_83 or k141_127_86.
- L-Glutamate 5-phosphate + H+ + NADPH => L-Glutamate 5-semialdehyde + NADP+ + Phosphate in the cytosol. Glutamate-5-semialdehyde dehydrogenase (EC 1.2.1.41), encoded by k141_127_83.
- L-Glutamate 5-phosphate + H+ + NADH => L-Glutamate 5-semialdehyde + NAD+ + Phosphate in the cytosol. Glutamate 5 semialdehyde dehydrogenase (EC 1.2.1.41), encoded by k141_127_83.
- N2-Acetyl-L-ornithine + H2O => Acetate + Ornithine in the cytosol. Acetylornithine deacetylase (EC 3.5.1.14, 3.5.1.16), encoded by k141_125_111.
- Carbamoyl phosphate + Ornithine <=> L-Citrulline + H+ + Phosphate in the cytosol. Ornithine carbamoyltransferase (EC 2.1.3.3), encoded by k141_127_82.
- L-Aspartate + ATP + L-Citrulline => AMP + N(omega)-(L-Arginino)succinate + H+ + Diphosphate in the cytosol. Argininosuccinate synthase (EC 6.3.4.5), encoded by k141_127_172 or k141_127_199.
- N(omega)-(L-Arginino)succinate <=> L-Arginine + Fumarate in the cytosol. Argininosuccinate lyase (EC 4.3.2.1), encoded by k141_127_172.
- L-Arginine + H+ => Agmatine + CO2 in the cytosol. Arginine decarboxylase (EC 4.1.1.19), encoded by k141_125_16.
- L-Arginine + Pyruvate <=> 2-Oxoarginine + L-Alanine in the cytosol. L Arginine pyruvate transaminase (EC 2.6.1.84), encoded by k141_37_11.
- H2O + L-Prolinylglycine => Glycine + L-Proline in the cytosol. Aminopeptidase (pro-gly), encoded by k141_101_244 or k141_46_41.
- L-Arginine + H+ => Agmatine + CO2 in the periplasm. Arginine decarboxylase (EC 4.1.1.19), encoded by k141_125_16.
- 2 ATP + L-Glutamine + H2O + Bicarbonate => 2 ADP + Carbamoyl phosphate + L-Glutamate + 2 H+ + Phosphate in the cytosol. Carbamoyl-phosphate synthase (glutamine-hydrolysing) (EC 6.3.5.5), encoded by k141_92_20 or k141_92_21 or (k141_26_26 and k141_92_21) or (k141_92_20 and k141_92_21).
- L 1 Pyrroline 3 hydroxy 5 carboxylate + 2 H+ + NADPH <=> Trans 4 Hydroxy L proline + NADP+ in the cytosol. L hydroxyproline reductase  NADP (EC 1.5.1.12, 1.5.1.2), no gene assigned.
- 5-Methylthio-D-ribose + ATP => 5-Methylthio-5-deoxy-D-ribose 1-phosphate + ADP + H+ in the cytosol. 5-methylthioribose kinase (EC 2.7.1.100), no gene assigned.
- 5-Methylthio-5-deoxy-D-ribose 1-phosphate <=> 5-Methylthio-5-deoxy-D-ribulose 1-phosphate in the cytosol. 5-methylthioribose-1-phosphate isomerase (EC 5.3.1.23), no gene assigned.
- 5-Methylthio-5-deoxy-D-ribulose 1-phosphate => 2,3-diketo-5-methylthio-1-phosphopentane + H2O in the cytosol. 5-Methylthio-5-deoxy-D-ribulose 1-phosphate dehydratase (EC 4.2.1.109), no gene assigned.
- L 1 Pyrroline 3 hydroxy 5 carboxylate + NADH + 2 H+ => Trans 4 Hydroxy L proline + NAD+ in the cytosol. PY5CCR, encoded by k141_45_4.
- L 1 Pyrroline 3 hydroxy 5 carboxylate + NADPH + 2 H+ => Trans 4 Hydroxy L proline + NADP+ in the cytosol. PY5CCR2, encoded by k141_45_4.
- L 1 Pyrroline 3 hydroxy 5 carboxylate + 2 H2O + NADP+ => L erythro 4 Hydroxyglutamate + H+ + NADPH in the cytosol. PY5CDHE, no gene assigned.
- 2-Oxoglutarate + L erythro 4 Hydroxyglutamate => 4 Hydroxy 2 oxoglutarate + L-Glutamate in the cytosol. L erythro 4 Hydroxyglutamate2 oxoglutarate aminotransferase (EC 2.6.1.23), encoded by k141_101_62 or k141_37_11.

Genes: k141_101_20, k141_127_196, k141_125_17, k141_101_59, k141_125_111, k141_127_198, k141_101_244, k141_46_41, k141_125_16, k141_127_172, k141_127_199, k141_37_11, k141_92_20, k141_92_21, k141_26_26, k141_101_62, k141_127_83, k141_127_86, k141_127_82, k141_45_4